KBase model GCF_000304455.1: Nitrogen metabolism
Organism: Cardinium endosymbiont cEper1 of Encarsia pergandiella
4 reactions.
The model file names no subsystems; reactions are grouped by the subsystem or pathway that their identifiers have in BiGG, VMH, KEGG or MetaCyc, so a group may be only a fragment of its pathway.

- H2O + NAD + Nitrous oxide => NADH + H+ + 2 NO in the cytosol. nitrous-oxide:NAD+ oxidoreductase (EC 1.7.1.14), no gene assigned. KEGG R02492.
- H2O + Cytochrome c3+ + NO => 2 H+ + Nitrite + Cytochrome c2+ in the cytosol. nitric-oxide:ferricytochrome-c oxidoreductase (EC 1.7.2.1), no gene assigned. KEGG R00783.
- 8 H+ + Nitrite + 6 Reducedferredoxin => 2 H2O + NH3 + 6 Oxidizedferredoxin in the cytosol. Ammonia:ferredoxin oxidoreductase (EC 1.7.7.1), no gene assigned. KEGG R00790.
- 16 ADP + 16 Phosphate + 2 NH3 + 6 H+ + 8 Oxidizedferredoxin + H2 => 16 H2O + 16 ATP + N2 + 8 Reducedferredoxin in the cytosol. reduced ferredoxin:dinitrogen oxidoreductase (ATP-hydrolysing) (EC 1.18.6.1), no gene assigned. KEGG R05185.